Organism: Homo sapiens

Pathways:
Cardiolipin Biosynthesis CL(i-14:0/i-14:0/i-15:0/18:2(9Z,11Z)) (SMP62454); Cardiolipin Biosynthesis CL(i-14:0/i-14:0/i-15:0/a-13:0) (SMP62455); Cardiolipin Biosynthesis CL(i-14:0/i-14:0/i-15:0/a-15:0) (SMP62456); Cardiolipin Biosynthesis CL(i-14:0/i-14:0/i-15:0/a-17:0) (SMP62457); Cardiolipin Biosynthesis CL(i-14:0/i-14:0/i-15:0/a-21:0) (SMP62458); Cardiolipin Biosynthesis CL(i-14:0/i-14:0/i-15:0/a-25:0) (SMP62459); Cardiolipin Biosynthesis CL(i-14:0/i-14:0/i-15:0/i-12:0) (SMP62460); Cardiolipin Biosynthesis CL(i-14:0/i-14:0/i-15:0/i-13:0) (SMP62461); Cardiolipin Biosynthesis CL(i-14:0/i-14:0/i-15:0/i-14:0) (SMP62462); Cardiolipin Biosynthesis CL(i-14:0/i-14:0/i-15:0/i-15:0) (SMP62463); Cardiolipin Biosynthesis CL(i-14:0/i-14:0/i-15:0/i-16:0) (SMP62464); Cardiolipin Biosynthesis CL(i-14:0/i-14:0/i-15:0/i-17:0) (SMP62465); Cardiolipin Biosynthesis CL(i-14:0/i-14:0/i-15:0/i-18:0) (SMP62466); Cardiolipin Biosynthesis CL(i-14:0/i-14:0/i-15:0/i-19:0) (SMP62467); Cardiolipin Biosynthesis CL(i-14:0/i-14:0/i-15:0/i-20:0) (SMP62468); Cardiolipin Biosynthesis CL(i-14:0/i-14:0/i-15:0/i-21:0) (SMP62469); Cardiolipin Biosynthesis CL(i-14:0/i-14:0/i-15:0/i-22:0) (SMP62470); Cardiolipin Biosynthesis CL(i-14:0/i-14:0/i-15:0/i-24:0) (SMP62471); Cardiolipin Biosynthesis CL(i-14:0/i-14:0/i-16:0/18:2(9Z,11Z)) (SMP62472); Cardiolipin Biosynthesis CL(i-14:0/i-14:0/i-16:0/a-13:0) (SMP62473); Cardiolipin Biosynthesis CL(i-14:0/i-14:0/i-16:0/a-15:0) (SMP62474); Cardiolipin Biosynthesis CL(i-14:0/i-14:0/i-16:0/a-17:0) (SMP62475); Cardiolipin Biosynthesis CL(i-14:0/i-14:0/i-16:0/a-21:0) (SMP62476); Cardiolipin Biosynthesis CL(i-14:0/i-14:0/i-16:0/a-25:0) (SMP62477); Cardiolipin Biosynthesis CL(i-14:0/i-14:0/i-16:0/i-12:0) (SMP62478); Cardiolipin Biosynthesis CL(i-14:0/i-14:0/i-16:0/i-13:0) (SMP62479); Cardiolipin Biosynthesis CL(i-14:0/i-14:0/i-16:0/i-14:0) (SMP62480); Cardiolipin Biosynthesis CL(i-14:0/i-14:0/i-16:0/i-15:0) (SMP62481); Cardiolipin Biosynthesis CL(i-14:0/i-14:0/i-16:0/i-16:0) (SMP62482); Cardiolipin Biosynthesis CL(i-14:0/i-14:0/i-16:0/i-17:0) (SMP62483); Cardiolipin Biosynthesis CL(i-14:0/i-14:0/i-16:0/i-18:0) (SMP62484); Cardiolipin Biosynthesis CL(i-14:0/i-14:0/i-16:0/i-19:0) (SMP62485); Cardiolipin Biosynthesis CL(i-14:0/i-14:0/i-16:0/i-20:0) (SMP62486); Cardiolipin Biosynthesis CL(i-14:0/i-14:0/i-16:0/i-21:0) (SMP62487); Cardiolipin Biosynthesis CL(i-14:0/i-14:0/i-16:0/i-22:0) (SMP62488); Cardiolipin Biosynthesis CL(i-14:0/i-14:0/i-16:0/i-24:0) (SMP62489); Cardiolipin Biosynthesis CL(i-14:0/i-14:0/i-17:0/18:2(9Z,11Z)) (SMP62490); Cardiolipin Biosynthesis CL(i-14:0/i-14:0/i-17:0/a-13:0) (SMP62491); Cardiolipin Biosynthesis CL(i-14:0/i-14:0/i-17:0/a-15:0) (SMP62492); Cardiolipin Biosynthesis CL(i-14:0/i-14:0/i-17:0/a-17:0) (SMP62493); Cardiolipin Biosynthesis CL(i-14:0/i-14:0/i-17:0/a-21:0) (SMP62494); Cardiolipin Biosynthesis CL(i-14:0/i-14:0/i-17:0/i-12:0) (SMP62495); Cardiolipin Biosynthesis CL(i-14:0/i-14:0/i-17:0/i-13:0) (SMP62496); Cardiolipin Biosynthesis CL(i-14:0/i-14:0/i-17:0/i-14:0) (SMP62497); Cardiolipin Biosynthesis CL(i-14:0/i-14:0/i-17:0/i-15:0) (SMP62498); Cardiolipin Biosynthesis CL(i-14:0/i-14:0/i-17:0/i-16:0) (SMP62499); Cardiolipin Biosynthesis CL(i-14:0/i-14:0/i-17:0/i-17:0) (SMP62500); Cardiolipin Biosynthesis CL(i-14:0/i-14:0/i-17:0/i-18:0) (SMP62501); Cardiolipin Biosynthesis CL(i-14:0/i-14:0/i-17:0/i-19:0) (SMP62502); Cardiolipin Biosynthesis CL(i-14:0/i-14:0/i-17:0/i-20:0) (SMP62503); Cardiolipin Biosynthesis CL(i-14:0/i-14:0/i-17:0/i-21:0) (SMP62504); Cardiolipin Biosynthesis CL(i-14:0/i-14:0/i-17:0/i-22:0) (SMP62505); Cardiolipin Biosynthesis CL(i-14:0/i-14:0/i-17:0/i-24:0) (SMP62506); Cardiolipin Biosynthesis CL(i-14:0/i-14:0/i-18:0/18:2(9Z,11Z)) (SMP62507); Cardiolipin Biosynthesis CL(i-14:0/i-14:0/i-18:0/a-13:0) (SMP62508); Cardiolipin Biosynthesis CL(i-14:0/i-14:0/i-18:0/a-15:0) (SMP62509); Cardiolipin Biosynthesis CL(i-14:0/i-14:0/i-18:0/a-17:0) (SMP62510); Cardiolipin Biosynthesis CL(i-14:0/i-14:0/i-18:0/a-21:0) (SMP62511); Cardiolipin Biosynthesis CL(i-14:0/i-14:0/i-18:0/a-25:0) (SMP62512); Cardiolipin Biosynthesis CL(i-14:0/i-14:0/i-18:0/i-12:0) (SMP62513); Cardiolipin Biosynthesis CL(i-14:0/i-14:0/i-18:0/i-13:0) (SMP62514); Cardiolipin Biosynthesis CL(i-14:0/i-14:0/i-18:0/i-14:0) (SMP62515); Cardiolipin Biosynthesis CL(i-14:0/i-14:0/i-18:0/i-15:0) (SMP62516); Cardiolipin Biosynthesis CL(i-14:0/i-14:0/i-18:0/i-16:0) (SMP62517); Cardiolipin Biosynthesis CL(i-14:0/i-14:0/i-18:0/i-17:0) (SMP62518); Cardiolipin Biosynthesis CL(i-14:0/i-14:0/i-18:0/i-18:0) (SMP62519); Cardiolipin Biosynthesis CL(i-14:0/i-14:0/i-18:0/i-19:0) (SMP62520); Cardiolipin Biosynthesis CL(i-14:0/i-14:0/i-18:0/i-20:0) (SMP62521); Cardiolipin Biosynthesis CL(i-14:0/i-14:0/i-18:0/i-21:0) (SMP62522); Cardiolipin Biosynthesis CL(i-14:0/i-14:0/i-18:0/i-22:0) (SMP62523); Cardiolipin Biosynthesis CL(i-14:0/i-14:0/i-18:0/i-24:0) (SMP62524); Cardiolipin Biosynthesis CL(i-14:0/i-14:0/i-19:0/18:2(9Z,11Z)) (SMP62525); Cardiolipin Biosynthesis CL(i-14:0/i-14:0/i-19:0/a-13:0) (SMP62526); Cardiolipin Biosynthesis CL(i-14:0/i-14:0/i-19:0/a-15:0) (SMP62527); Cardiolipin Biosynthesis CL(i-14:0/i-14:0/i-19:0/a-17:0) (SMP62528); Cardiolipin Biosynthesis CL(i-14:0/i-14:0/i-19:0/a-21:0) (SMP62529); Cardiolipin Biosynthesis CL(i-14:0/i-14:0/i-19:0/a-25:0) (SMP62530); Cardiolipin Biosynthesis CL(i-14:0/i-14:0/i-19:0/i-12:0) (SMP62531); Cardiolipin Biosynthesis CL(i-14:0/i-14:0/i-19:0/i-13:0) (SMP62532); Cardiolipin Biosynthesis CL(i-14:0/i-14:0/i-19:0/i-14:0) (SMP62533); Cardiolipin Biosynthesis CL(i-14:0/i-14:0/i-19:0/i-15:0) (SMP62534); Cardiolipin Biosynthesis CL(i-14:0/i-14:0/i-19:0/i-16:0) (SMP62535); Cardiolipin Biosynthesis CL(i-14:0/i-14:0/i-19:0/i-17:0) (SMP62536); Cardiolipin Biosynthesis CL(i-14:0/i-14:0/i-19:0/i-18:0) (SMP62537); Cardiolipin Biosynthesis CL(i-14:0/i-14:0/i-19:0/i-19:0) (SMP62538); Cardiolipin Biosynthesis CL(i-14:0/i-14:0/i-19:0/i-20:0) (SMP62539); Cardiolipin Biosynthesis CL(i-14:0/i-14:0/i-19:0/i-21:0) (SMP62540); Cardiolipin Biosynthesis CL(i-14:0/i-14:0/i-19:0/i-22:0) (SMP62541); Cardiolipin Biosynthesis CL(i-14:0/i-14:0/i-19:0/i-24:0) (SMP62542); Cardiolipin Biosynthesis CL(i-14:0/i-14:0/i-20:0/18:2(9Z,11Z)) (SMP62543); Cardiolipin Biosynthesis CL(i-14:0/i-14:0/i-20:0/a-13:0) (SMP62544); Cardiolipin Biosynthesis CL(i-14:0/i-14:0/i-20:0/a-15:0) (SMP62545); Cardiolipin Biosynthesis CL(i-14:0/i-14:0/i-20:0/a-17:0) (SMP62546); Cardiolipin Biosynthesis CL(i-14:0/i-14:0/i-20:0/a-21:0) (SMP62547); Cardiolipin Biosynthesis CL(i-14:0/i-14:0/i-20:0/a-25:0) (SMP62548); Cardiolipin Biosynthesis CL(i-14:0/i-14:0/i-20:0/i-12:0) (SMP62549); Cardiolipin Biosynthesis CL(i-14:0/i-14:0/i-20:0/i-13:0) (SMP62550); Cardiolipin Biosynthesis CL(i-14:0/i-14:0/i-20:0/i-14:0) (SMP62551); Cardiolipin Biosynthesis CL(i-14:0/i-14:0/i-20:0/i-15:0) (SMP62552); Cardiolipin Biosynthesis CL(i-14:0/i-14:0/i-20:0/i-16:0) (SMP62553); Cardiolipin Biosynthesis CL(i-14:0/i-14:0/i-20:0/i-17:0) (SMP62554); Cardiolipin Biosynthesis CL(i-14:0/i-14:0/i-20:0/i-18:0) (SMP62555); Cardiolipin Biosynthesis CL(i-14:0/i-14:0/i-20:0/i-19:0) (SMP62556); Cardiolipin Biosynthesis CL(i-14:0/i-14:0/i-20:0/i-20:0) (SMP62557); Cardiolipin Biosynthesis CL(i-14:0/i-14:0/i-20:0/i-21:0) (SMP62558); Cardiolipin Biosynthesis CL(i-14:0/i-14:0/i-20:0/i-22:0) (SMP62559); Cardiolipin Biosynthesis CL(i-14:0/i-14:0/i-20:0/i-24:0) (SMP62560); Cardiolipin Biosynthesis CL(i-14:0/i-14:0/i-21:0/18:2(9Z,11Z)) (SMP62561); Cardiolipin Biosynthesis CL(i-14:0/i-14:0/i-21:0/a-13:0) (SMP62562); Cardiolipin Biosynthesis CL(i-14:0/i-14:0/i-21:0/a-15:0) (SMP62563); Cardiolipin Biosynthesis CL(i-14:0/i-14:0/i-21:0/a-17:0) (SMP62564); Cardiolipin Biosynthesis CL(i-14:0/i-14:0/i-21:0/a-21:0) (SMP62565); Cardiolipin Biosynthesis CL(i-14:0/i-14:0/i-21:0/a-25:0) (SMP62566); Cardiolipin Biosynthesis CL(i-14:0/i-14:0/i-21:0/i-12:0) (SMP62567); Cardiolipin Biosynthesis CL(i-14:0/i-14:0/i-21:0/i-13:0) (SMP62568); Cardiolipin Biosynthesis CL(i-14:0/i-14:0/i-21:0/i-14:0) (SMP62569); Cardiolipin Biosynthesis CL(i-14:0/i-14:0/i-21:0/i-15:0) (SMP62570); Cardiolipin Biosynthesis CL(i-14:0/i-14:0/i-21:0/i-16:0) (SMP62571); Cardiolipin Biosynthesis CL(i-14:0/i-14:0/i-21:0/i-17:0) (SMP62572); Cardiolipin Biosynthesis CL(i-14:0/i-14:0/i-21:0/i-18:0) (SMP62573); Cardiolipin Biosynthesis CL(i-14:0/i-14:0/i-21:0/i-19:0) (SMP62574); Cardiolipin Biosynthesis CL(i-14:0/i-14:0/i-21:0/i-20:0) (SMP62575); Cardiolipin Biosynthesis CL(i-14:0/i-14:0/i-21:0/i-21:0) (SMP62576); Cardiolipin Biosynthesis CL(i-14:0/i-14:0/i-21:0/i-22:0) (SMP62577); Cardiolipin Biosynthesis CL(i-14:0/i-14:0/i-21:0/i-24:0) (SMP62578); Cardiolipin Biosynthesis CL(i-14:0/i-14:0/i-22:0/18:2(9Z,11Z)) (SMP62579); Cardiolipin Biosynthesis CL(i-14:0/i-14:0/i-22:0/a-13:0) (SMP62580); Cardiolipin Biosynthesis CL(i-14:0/i-14:0/i-22:0/a-15:0) (SMP62581); Cardiolipin Biosynthesis CL(i-14:0/i-14:0/i-22:0/a-17:0) (SMP62582); Cardiolipin Biosynthesis CL(i-14:0/i-14:0/i-22:0/a-21:0) (SMP62583); Cardiolipin Biosynthesis CL(i-14:0/i-14:0/i-22:0/a-25:0) (SMP62584); Cardiolipin Biosynthesis CL(i-14:0/i-14:0/i-22:0/i-12:0) (SMP62585); Cardiolipin Biosynthesis CL(i-14:0/i-14:0/i-22:0/i-13:0) (SMP62586); Cardiolipin Biosynthesis CL(i-14:0/i-14:0/i-22:0/i-14:0) (SMP62587); Cardiolipin Biosynthesis CL(i-14:0/i-14:0/i-22:0/i-15:0) (SMP62588); Cardiolipin Biosynthesis CL(i-14:0/i-14:0/i-22:0/i-16:0) (SMP62589); Cardiolipin Biosynthesis CL(i-14:0/i-14:0/i-22:0/i-17:0) (SMP62590); Cardiolipin Biosynthesis CL(i-14:0/i-14:0/i-22:0/i-18:0) (SMP62591); Cardiolipin Biosynthesis CL(i-14:0/i-14:0/i-22:0/i-19:0) (SMP62592); Cardiolipin Biosynthesis CL(i-14:0/i-14:0/i-22:0/i-20:0) (SMP62593); Cardiolipin Biosynthesis CL(i-14:0/i-14:0/i-22:0/i-21:0) (SMP62594); Cardiolipin Biosynthesis CL(i-14:0/i-14:0/i-22:0/i-22:0) (SMP62595); Cardiolipin Biosynthesis CL(i-14:0/i-14:0/i-22:0/i-24:0) (SMP62596); Cardiolipin Biosynthesis CL(i-14:0/i-14:0/i-24:0/18:2(9Z,11Z)) (SMP62597); Cardiolipin Biosynthesis CL(i-14:0/i-14:0/i-24:0/a-13:0) (SMP62598); Cardiolipin Biosynthesis CL(i-14:0/i-14:0/i-24:0/a-15:0) (SMP62599); Cardiolipin Biosynthesis CL(i-14:0/i-14:0/i-24:0/a-17:0) (SMP62600); Cardiolipin Biosynthesis CL(i-14:0/i-14:0/i-24:0/a-21:0) (SMP62601); Cardiolipin Biosynthesis CL(i-14:0/i-14:0/i-24:0/a-25:0) (SMP62602); Cardiolipin Biosynthesis CL(i-14:0/i-14:0/i-24:0/i-12:0) (SMP62603); Cardiolipin Biosynthesis CL(i-14:0/i-14:0/i-24:0/i-13:0) (SMP62604); Cardiolipin Biosynthesis CL(i-14:0/i-14:0/i-24:0/i-14:0) (SMP62605); Cardiolipin Biosynthesis CL(i-14:0/i-14:0/i-24:0/i-15:0) (SMP62606); Cardiolipin Biosynthesis CL(i-14:0/i-14:0/i-24:0/i-16:0) (SMP62607); Cardiolipin Biosynthesis CL(i-14:0/i-14:0/i-24:0/i-17:0) (SMP62608); Cardiolipin Biosynthesis CL(i-14:0/i-14:0/i-24:0/i-18:0) (SMP62609); Cardiolipin Biosynthesis CL(i-14:0/i-14:0/i-24:0/i-19:0) (SMP62610); Cardiolipin Biosynthesis CL(i-14:0/i-14:0/i-24:0/i-20:0) (SMP62611); Cardiolipin Biosynthesis CL(i-14:0/i-14:0/i-24:0/i-21:0) (SMP62612); Cardiolipin Biosynthesis CL(i-14:0/i-14:0/i-24:0/i-22:0) (SMP62613); Cardiolipin Biosynthesis CL(i-14:0/i-14:0/i-24:0/i-24:0) (SMP62614); Cardiolipin Biosynthesis CL(i-14:0/i-15:0/18:2(9Z,11Z)/18:2(9Z,11Z)) (SMP62615); Cardiolipin Biosynthesis CL(i-14:0/i-15:0/18:2(9Z,11Z)/a-13:0) (SMP62616); Cardiolipin Biosynthesis CL(i-14:0/i-15:0/18:2(9Z,11Z)/a-15:0) (SMP62617); Cardiolipin Biosynthesis CL(i-14:0/i-15:0/18:2(9Z,11Z)/a-17:0) (SMP62618); Cardiolipin Biosynthesis CL(i-14:0/i-15:0/18:2(9Z,11Z)/a-21:0) (SMP62619); Cardiolipin Biosynthesis CL(i-14:0/i-15:0/18:2(9Z,11Z)/a-25:0) (SMP62620); Cardiolipin Biosynthesis CL(i-14:0/i-15:0/18:2(9Z,11Z)/i-12:0) (SMP62626); Cardiolipin Biosynthesis CL(i-14:0/i-15:0/18:2(9Z,11Z)/i-13:0) (SMP62627); Cardiolipin Biosynthesis CL(i-14:0/i-15:0/18:2(9Z,11Z)/i-14:0) (SMP62628); Cardiolipin Biosynthesis CL(i-14:0/i-15:0/18:2(9Z,11Z)/i-15:0) (SMP62629); Cardiolipin Biosynthesis CL(i-14:0/i-15:0/18:2(9Z,11Z)/i-16:0) (SMP62630); Cardiolipin Biosynthesis CL(i-14:0/i-15:0/18:2(9Z,11Z)/i-17:0) (SMP62631); Cardiolipin Biosynthesis CL(i-14:0/i-15:0/18:2(9Z,11Z)/i-18:0) (SMP62632); Cardiolipin Biosynthesis CL(i-14:0/i-15:0/18:2(9Z,11Z)/i-19:0) (SMP62633); Cardiolipin Biosynthesis CL(i-14:0/i-15:0/18:2(9Z,11Z)/i-20:0) (SMP62634); Cardiolipin Biosynthesis CL(i-14:0/i-15:0/18:2(9Z,11Z)/i-21:0) (SMP62635); Cardiolipin Biosynthesis CL(i-14:0/i-15:0/18:2(9Z,11Z)/i-22:0) (SMP62636); Cardiolipin Biosynthesis CL(i-14:0/i-15:0/18:2(9Z,11Z)/i-24:0) (SMP62637); Cardiolipin Biosynthesis CL(i-14:0/i-15:0/a-13:0/18:2(9Z,11Z)) (SMP62638); Cardiolipin Biosynthesis CL(i-14:0/i-15:0/a-13:0/a-13:0) (SMP62639); Cardiolipin Biosynthesis CL(i-14:0/i-15:0/a-13:0/a-15:0) (SMP62640); Cardiolipin Biosynthesis CL(i-14:0/i-15:0/a-13:0/a-17:0) (SMP62641); Cardiolipin Biosynthesis CL(i-14:0/i-15:0/a-13:0/a-21:0) (SMP62642); Cardiolipin Biosynthesis CL(i-14:0/i-15:0/a-13:0/a-25:0) (SMP62643); Cardiolipin Biosynthesis CL(i-14:0/i-15:0/a-13:0/i-12:0) (SMP62644); Cardiolipin Biosynthesis CL(i-14:0/i-15:0/a-13:0/i-13:0) (SMP62645); Cardiolipin Biosynthesis CL(i-14:0/i-15:0/a-13:0/i-14:0) (SMP62646); Cardiolipin Biosynthesis CL(i-14:0/i-15:0/a-13:0/i-15:0) (SMP62647); Cardiolipin Biosynthesis CL(i-14:0/i-15:0/a-13:0/i-16:0) (SMP62648); Cardiolipin Biosynthesis CL(i-14:0/i-15:0/a-13:0/i-17:0) (SMP62649); Cardiolipin Biosynthesis CL(i-14:0/i-15:0/a-13:0/i-18:0) (SMP62650); Cardiolipin Biosynthesis CL(i-14:0/i-15:0/a-13:0/i-19:0) (SMP62651); Cardiolipin Biosynthesis CL(i-14:0/i-15:0/a-13:0/i-20:0) (SMP62652); Cardiolipin Biosynthesis CL(i-14:0/i-15:0/a-13:0/i-21:0) (SMP62653); Cardiolipin Biosynthesis CL(i-14:0/i-15:0/a-13:0/i-22:0) (SMP62654); Cardiolipin Biosynthesis CL(i-14:0/i-15:0/a-13:0/i-24:0) (SMP62655); Cardiolipin Biosynthesis CL(i-14:0/i-15:0/a-15:0/18:2(9Z,11Z)) (SMP62656); Cardiolipin Biosynthesis CL(i-14:0/i-15:0/a-15:0/a-13:0) (SMP62657); Cardiolipin Biosynthesis CL(i-14:0/i-15:0/a-15:0/a-15:0) (SMP62658); Cardiolipin Biosynthesis CL(i-14:0/i-15:0/a-15:0/a-17:0) (SMP62659); Cardiolipin Biosynthesis CL(i-14:0/i-15:0/a-15:0/a-21:0) (SMP62660); Cardiolipin Biosynthesis CL(i-14:0/i-15:0/a-15:0/a-25:0) (SMP62661); Cardiolipin Biosynthesis CL(i-14:0/i-15:0/a-15:0/i-12:0) (SMP62662); Cardiolipin Biosynthesis CL(i-14:0/i-15:0/a-15:0/i-13:0) (SMP62663); Cardiolipin Biosynthesis CL(i-14:0/i-15:0/a-15:0/i-14:0) (SMP62664); Cardiolipin Biosynthesis CL(i-14:0/i-15:0/a-15:0/i-15:0) (SMP62665); Cardiolipin Biosynthesis CL(i-14:0/i-15:0/a-15:0/i-16:0) (SMP62666); Cardiolipin Biosynthesis CL(i-14:0/i-15:0/a-15:0/i-17:0) (SMP62667); Cardiolipin Biosynthesis CL(i-14:0/i-15:0/a-15:0/i-18:0) (SMP62668); Cardiolipin Biosynthesis CL(i-14:0/i-15:0/a-15:0/i-19:0) (SMP62669); Cardiolipin Biosynthesis CL(i-14:0/i-15:0/a-15:0/i-20:0) (SMP62670); Cardiolipin Biosynthesis CL(i-14:0/i-15:0/a-15:0/i-21:0) (SMP62671); Cardiolipin Biosynthesis CL(i-14:0/i-15:0/a-15:0/i-22:0) (SMP62672); Cardiolipin Biosynthesis CL(i-14:0/i-15:0/a-15:0/i-24:0) (SMP62673); Cardiolipin Biosynthesis CL(i-14:0/i-15:0/a-17:0/18:2(9Z,11Z)) (SMP62674); Cardiolipin Biosynthesis CL(i-14:0/i-15:0/a-17:0/a-13:0) (SMP62675); Cardiolipin Biosynthesis CL(i-14:0/i-15:0/a-17:0/a-15:0) (SMP62676); Cardiolipin Biosynthesis CL(i-14:0/i-15:0/a-17:0/a-17:0) (SMP62677); Cardiolipin Biosynthesis CL(i-14:0/i-15:0/a-17:0/a-21:0) (SMP62678); Cardiolipin Biosynthesis CL(i-14:0/i-15:0/a-17:0/a-25:0) (SMP62679); Cardiolipin Biosynthesis CL(i-14:0/i-15:0/a-17:0/i-12:0) (SMP62680); Cardiolipin Biosynthesis CL(i-14:0/i-15:0/a-17:0/i-13:0) (SMP62681); Cardiolipin Biosynthesis CL(i-14:0/i-15:0/a-17:0/i-14:0) (SMP62682); Cardiolipin Biosynthesis CL(i-14:0/i-15:0/a-17:0/i-15:0) (SMP62683); Cardiolipin Biosynthesis CL(i-14:0/i-15:0/a-17:0/i-16:0) (SMP62684); Cardiolipin Biosynthesis CL(i-14:0/i-15:0/a-17:0/i-17:0) (SMP62685); Cardiolipin Biosynthesis CL(i-14:0/i-15:0/a-17:0/i-18:0) (SMP62686); Cardiolipin Biosynthesis CL(i-14:0/i-15:0/a-17:0/i-19:0) (SMP62687); Cardiolipin Biosynthesis CL(i-14:0/i-15:0/a-17:0/i-20:0) (SMP62688); Cardiolipin Biosynthesis CL(i-14:0/i-15:0/a-17:0/i-21:0) (SMP62689); Cardiolipin Biosynthesis CL(i-14:0/i-15:0/a-17:0/i-22:0) (SMP62690); Cardiolipin Biosynthesis CL(i-14:0/i-15:0/a-17:0/i-24:0) (SMP62691); Cardiolipin Biosynthesis CL(i-14:0/i-15:0/a-21:0/18:2(9Z,11Z)) (SMP62692); Cardiolipin Biosynthesis CL(i-14:0/i-15:0/a-21:0/a-13:0) (SMP62693); Cardiolipin Biosynthesis CL(i-14:0/i-15:0/a-21:0/a-15:0) (SMP62694); Cardiolipin Biosynthesis CL(i-14:0/i-15:0/a-21:0/a-17:0) (SMP62695); Cardiolipin Biosynthesis CL(i-14:0/i-15:0/a-21:0/a-21:0) (SMP62696); Cardiolipin Biosynthesis CL(i-14:0/i-15:0/a-21:0/a-25:0) (SMP62697); Cardiolipin Biosynthesis CL(i-14:0/i-15:0/a-21:0/i-12:0) (SMP62698); Cardiolipin Biosynthesis CL(i-14:0/i-15:0/a-21:0/i-13:0) (SMP62699); Cardiolipin Biosynthesis CL(i-14:0/i-15:0/a-21:0/i-15:0) (SMP62700); Cardiolipin Biosynthesis CL(i-14:0/i-15:0/a-21:0/i-16:0) (SMP62701); Cardiolipin Biosynthesis CL(i-14:0/i-15:0/a-21:0/i-17:0) (SMP62702); Cardiolipin Biosynthesis CL(i-14:0/i-15:0/a-21:0/i-18:0) (SMP62703); Cardiolipin Biosynthesis CL(i-14:0/i-15:0/a-21:0/i-19:0) (SMP62704); Cardiolipin Biosynthesis CL(i-14:0/i-15:0/a-21:0/i-20:0) (SMP62705); Cardiolipin Biosynthesis CL(i-14:0/i-15:0/a-21:0/i-21:0) (SMP62706); Cardiolipin Biosynthesis CL(i-14:0/i-15:0/a-21:0/i-22:0) (SMP62707); Cardiolipin Biosynthesis CL(i-14:0/i-15:0/a-21:0/i-24:0) (SMP62708); Cardiolipin Biosynthesis CL(i-14:0/i-15:0/a-25:0/18:2(9Z,11Z)) (SMP62709); Cardiolipin Biosynthesis CL(i-14:0/i-15:0/a-25:0/a-13:0) (SMP62710); Cardiolipin Biosynthesis CL(i-14:0/i-15:0/a-25:0/a-15:0) (SMP62711); Cardiolipin Biosynthesis CL(i-14:0/i-15:0/a-25:0/a-17:0) (SMP62712); Cardiolipin Biosynthesis CL(i-14:0/i-15:0/a-25:0/a-21:0) (SMP62713); Cardiolipin Biosynthesis CL(i-14:0/i-15:0/a-25:0/a-25:0) (SMP62714); Cardiolipin Biosynthesis CL(i-14:0/i-15:0/a-25:0/i-12:0) (SMP62715); Cardiolipin Biosynthesis CL(i-14:0/i-15:0/a-25:0/i-13:0) (SMP62716); Cardiolipin Biosynthesis CL(i-14:0/i-15:0/a-25:0/i-14:0) (SMP62717); Cardiolipin Biosynthesis CL(i-14:0/i-15:0/a-25:0/i-15:0) (SMP62718); Cardiolipin Biosynthesis CL(i-14:0/i-15:0/a-25:0/i-16:0) (SMP62719); Cardiolipin Biosynthesis CL(i-14:0/i-15:0/a-25:0/i-17:0) (SMP62720); Cardiolipin Biosynthesis CL(i-14:0/i-15:0/a-25:0/i-18:0) (SMP62721); Cardiolipin Biosynthesis CL(i-14:0/i-15:0/a-25:0/i-19:0) (SMP62722); Cardiolipin Biosynthesis CL(i-14:0/i-15:0/a-25:0/i-20:0) (SMP62723); Cardiolipin Biosynthesis CL(i-14:0/i-15:0/a-25:0/i-21:0) (SMP62724); Cardiolipin Biosynthesis CL(i-14:0/i-15:0/a-25:0/i-22:0) (SMP62725); Cardiolipin Biosynthesis CL(i-14:0/i-15:0/a-25:0/i-24:0) (SMP62726); Cardiolipin Biosynthesis CL(i-14:0/i-15:0/i-12:0/18:2(9Z,11Z)) (SMP62727); Cardiolipin Biosynthesis CL(i-14:0/i-15:0/i-12:0/a-13:0) (SMP62728); Cardiolipin Biosynthesis CL(i-14:0/i-15:0/i-12:0/a-15:0) (SMP62729); Cardiolipin Biosynthesis CL(i-14:0/i-15:0/i-12:0/a-17:0) (SMP62730); Cardiolipin Biosynthesis CL(i-14:0/i-15:0/i-12:0/a-21:0) (SMP62731); Cardiolipin Biosynthesis CL(i-14:0/i-15:0/i-12:0/a-25:0) (SMP62732); Cardiolipin Biosynthesis CL(i-14:0/i-15:0/i-12:0/i-12:0) (SMP62733); Cardiolipin Biosynthesis CL(i-14:0/i-15:0/i-12:0/i-13:0) (SMP62734); Cardiolipin Biosynthesis CL(i-14:0/i-15:0/i-12:0/i-14:0) (SMP62735); Cardiolipin Biosynthesis CL(i-14:0/i-15:0/i-12:0/i-15:0) (SMP62736); Cardiolipin Biosynthesis CL(i-14:0/i-15:0/i-12:0/i-16:0) (SMP62737); Cardiolipin Biosynthesis CL(i-14:0/i-15:0/i-12:0/i-17:0) (SMP62738); Cardiolipin Biosynthesis CL(i-14:0/i-15:0/i-12:0/i-18:0) (SMP62739); Cardiolipin Biosynthesis CL(i-14:0/i-15:0/i-12:0/i-19:0) (SMP62740); Cardiolipin Biosynthesis CL(i-14:0/i-15:0/i-12:0/i-20:0) (SMP62741); Cardiolipin Biosynthesis CL(i-14:0/i-15:0/i-12:0/i-21:0) (SMP62742); Cardiolipin Biosynthesis CL(i-14:0/i-15:0/i-12:0/i-22:0) (SMP62743); Cardiolipin Biosynthesis CL(i-14:0/i-15:0/i-12:0/i-24:0) (SMP62744); Cardiolipin Biosynthesis CL(i-14:0/i-15:0/i-13:0/18:2(9Z,11Z)) (SMP62745); Cardiolipin Biosynthesis CL(i-14:0/i-15:0/i-13:0/a-13:0) (SMP62746); Cardiolipin Biosynthesis CL(i-14:0/i-15:0/i-13:0/a-15:0) (SMP62747); Cardiolipin Biosynthesis CL(i-14:0/i-15:0/i-13:0/a-17:0) (SMP62748); Cardiolipin Biosynthesis CL(i-14:0/i-15:0/i-13:0/a-21:0) (SMP62749); Cardiolipin Biosynthesis CL(i-14:0/i-15:0/i-13:0/a-25:0) (SMP62750); Cardiolipin Biosynthesis CL(i-14:0/i-15:0/i-13:0/i-12:0) (SMP62751); Cardiolipin Biosynthesis CL(i-14:0/i-15:0/i-13:0/i-13:0) (SMP62752); Cardiolipin Biosynthesis CL(i-14:0/i-15:0/i-13:0/i-14:0) (SMP62753); Cardiolipin Biosynthesis CL(i-14:0/i-15:0/i-13:0/i-15:0) (SMP62754); Cardiolipin Biosynthesis CL(i-14:0/i-15:0/i-13:0/i-16:0) (SMP62755); Cardiolipin Biosynthesis CL(i-14:0/i-15:0/i-13:0/i-17:0) (SMP62756); Cardiolipin Biosynthesis CL(i-14:0/i-15:0/i-13:0/i-18:0) (SMP62757); Cardiolipin Biosynthesis CL(i-14:0/i-15:0/i-13:0/i-19:0) (SMP62758); Cardiolipin Biosynthesis CL(i-14:0/i-15:0/i-13:0/i-20:0) (SMP62759); Cardiolipin Biosynthesis CL(i-14:0/i-15:0/i-13:0/i-21:0) (SMP62760); Cardiolipin Biosynthesis CL(i-14:0/i-15:0/i-13:0/i-22:0) (SMP62761); Cardiolipin Biosynthesis CL(i-14:0/i-15:0/i-13:0/i-24:0) (SMP62762); Cardiolipin Biosynthesis CL(i-14:0/i-15:0/i-14:0/18:2(9Z,11Z)) (SMP62763); Cardiolipin Biosynthesis CL(i-14:0/i-15:0/i-14:0/a-13:0) (SMP62764); Cardiolipin Biosynthesis CL(i-14:0/i-15:0/i-14:0/a-15:0) (SMP62765); Cardiolipin Biosynthesis CL(i-14:0/i-15:0/i-14:0/a-17:0) (SMP62766); Cardiolipin Biosynthesis CL(i-14:0/i-15:0/i-14:0/a-21:0) (SMP62767); Cardiolipin Biosynthesis CL(i-14:0/i-15:0/i-14:0/a-25:0) (SMP62768); Cardiolipin Biosynthesis CL(i-14:0/i-15:0/i-14:0/i-12:0) (SMP62769); Cardiolipin Biosynthesis CL(i-14:0/i-15:0/i-14:0/i-13:0) (SMP62770); Cardiolipin Biosynthesis CL(i-14:0/i-15:0/i-14:0/i-14:0) (SMP62771); Cardiolipin Biosynthesis CL(i-14:0/i-15:0/i-14:0/i-15:0) (SMP62772); Cardiolipin Biosynthesis CL(i-14:0/i-15:0/i-14:0/i-16:0) (SMP62773); Cardiolipin Biosynthesis CL(i-14:0/i-15:0/i-14:0/i-17:0) (SMP62774); Cardiolipin Biosynthesis CL(i-14:0/i-15:0/i-14:0/i-18:0) (SMP62775); Cardiolipin Biosynthesis CL(i-14:0/i-15:0/i-14:0/i-19:0) (SMP62776); Cardiolipin Biosynthesis CL(i-14:0/i-15:0/i-14:0/i-20:0) (SMP62777); Cardiolipin Biosynthesis CL(i-14:0/i-15:0/i-14:0/i-21:0) (SMP62778)

Protein: Phosphatidate cytidylyltransferase 2 (gene CDS2, UniProt O95674, HMDBP00746, locus 20p13); also called CDP-DAG synthase 2, CDP-DG synthase 2, CDP-diacylglycerol synthase 2, CDP-diglyceride pyrophosphorylase 2, CDP-diglyceride synthase 2, CDS 2, CTP:phosphatidate cytidylyltransferase 2 (part 88 of 91)